Model Exported from COBRA Toolbox (emilpaulitz/PCM): Strigol biosynthesis
Organism: an organism or community that the file does not name
8 reactions and 4 genes.

reaction | equation | compartment | EC | gene rule | PMID
beta-carotene 9-cis-all-trans isomerase | beta-Carotene ⇌ 9-cis-beta-Carotene | chloroplast | 5.2.1.14 | AT1G03055 | -
9-cis-beta-carotene:O2 oxidoreductase (9',10'-cleaving) | O2, oxygen + 9-cis-beta-Carotene ⇌ 9-cis-10'-Apo-beta-carotenal + beta-Ionone | chloroplast | 1.13.11.68 | AT2G44990 | -
9-cis-10'-apo-beta-carotenal:O2 oxidoreductase (14,15-cleaving, carlactone-forming) | 2 O2, oxygen + 9-cis-10'-Apo-beta-carotenal ⇌ Carlactone + (2E,4E,6E)-7-Hydroxy-4-methylhepta-2,4,6-trienal | chloroplast | 1.13.11.69 | AT4G32810 | -
R13560 | 3 O2, oxygen + 2 Carlactone ⇌ 2 H2O, water + 2 (11R)-Carlactonoic acid | chloroplast | 1.14.-.- | AT2G26170 | -
R13563 | O2, oxygen + 2 (11R)-Carlactonoic acid ⇌ 2 H2O, water + 2 5-Deoxystrigol | chloroplast | - | AT1G03055 | -
R08990 | O2, oxygen + 2 5-Deoxystrigol ⇌ 2 Strigol | chloroplast | 1.14.13.- | AT1G03055 | -
Strigol transporter | Strigol [chloroplast] → Strigol [cytosol] | several | - | - | -
Boundary reactions, chloroplast, leaves the system: (2E,4E,6E)-7-Hydroxy-4-methylhepta-2,4,6-trienal.

Genes: AT1G03055, AT2G44990, AT4G32810, AT2G26170